One subsystem of 225992.5 (emmamglass/ProbioticsAndWomensHealth), a genome-scale metabolic model of Comamonas kerstersii: 6 reactions and 11 genes.
The model file names no subsystems; reactions are grouped by the subsystem or pathway that their identifiers have in BiGG, VMH, KEGG or MetaCyc, so a group may be only a fragment of its pathway.
The model names genes by KEGG entries, such as halk:CUU95_12670. These are probably homologs, not this organism's own genes.

1. Udp-N-Acetylmuramoyl-L-Alanyl-D-Glutamyl-L-Lysine:Alanyl-D-Alanine Ligase (Adp-Forming), EC 6.3.2.10
   UDP-N-acetylmuramoyl-L-alanyl-D-glutamyl-L-lysine + ATP + Ala-Ala <-> UDP-N-acetylmuramoyl-L-alanyl-D-glutamyl-L-lysyl-D-alanyl-D-alanine + ADP + Phosphate + H+  (cytosol)
   Genes: halk:CUU95_12670 or cke:B5M06_02380 or net:Neut_0908 or hmo:HM1_1592

2. Undecaprenyl-diphosphate phosphohydrolase, EC 3.6.1.27
   Bactoprenyl diphosphate + H2O -> Undecaprenylphosphate + Phosphate + 2 H+  (cytosol)
   Genes: carc:NY10_2275 or tmai:FVE67_06405 or psed:DM292_00360 or cke:B5M06_05645

3. Udpmurac(Oyl-L-Ala-D-Gamma-Glu-L-Lys-D-Ala-D-Ala):Undecaprenyl-Phosphate Phospho-N-Acetylmuramoyl-Pentapeptide-Transferase, EC 2.7.8.13
   UDPMurAc(oyl-L-Ala-D-gamma-Glu-L-Lys-D-Ala-D-Ala) + Undecaprenylphosphate <-> MurAc(oyl-L-Ala-D-gamma-Glu-L-Lys-D-Ala-D-Ala)-diphospho- undecaprenol + UMP  (cytosol)
   Genes: cke:B5M06_02375

4. Udp-N-Acetylmuramoyl-L-Alanyl-Gamma-D-Glutamyl-Meso-2,6-Diaminopimeloyl-D-Alanyl-D-Alanine:Undecaprenyl-Phosphate Phospho-N-Acetylmuramoyl-Pentapeptide-Transferase, EC 2.7.8.13
   Undecaprenylphosphate + UDP-N-acetylmuramoyl-L-alanyl-D-glutamyl-6-carboxy-L-lysyl-D-alanyl- D-alanine <-> UMP + Undecaprenyl-diphospho-N-acetylmuramoyl-L-alanyl-D-glutamyl-meso-2-6-diaminopimeloyl-D-alanyl-D-alanine  (cytosol)
   Genes: cke:B5M06_02375

5. Udp-N-Acetyl-D-Glucosamine:Undecaprenyl-Diphospho-N-Acetylmuramoyl-L-Alanyl-Gamma-D-Glutamyl-Meso-2,6-Diaminopimeloyl-D-Alanyl-D-Alanine 4-Beta-N-Acetylglucosaminlytransferase, EC 2.4.1.227
   Undecaprenyl-diphospho-N-acetylmuramoyl-L-alanyl-D-glutamyl-meso-2-6-diaminopimeloyl-D-alanyl-D-alanine + UDP-N-acetylglucosamine <-> Undecaprenyl-diphospho-N-acetylmuramoyl--N-acetylglucosamine-L-ala-D-glu-meso-2-6-diaminopimeloyl-D-ala-D-ala + UDP  (cytosol)
   Genes: cke:B5M06_02360 or lxy:O159_16300

6. Udp-N-Acetyl-D-Glucosamine:N-Acetyl-Alpha-D-Muramyl(Oyl-L-Ala-Gamma-D-Glu-L-Lys-D-Ala-D-Ala)-Diphosphoundecaprenol 4-Beta-N-Acetylglucosaminlytransferase, EC 2.4.1.227
   MurAc(oyl-L-Ala-D-gamma-Glu-L-Lys-D-Ala-D-Ala)-diphospho- undecaprenol + UDP-N-acetylglucosamine <-> Undecaprenyl-diphospho-N-acetylmuramoyl-(N-acetylglucosamine)-L-alanyl-gamma-D-glutamyl-L-lysyl-D-alanyl-D-alanine + UDP  (cytosol)
   Genes: cke:B5M06_02360 or lxy:O159_16300

Subsystem: Peptidoglycan biosynthesis